Cholesterol metabolism in Homo sapiens
Subsystem of ecModel_batch (SysBioChalmers/EnzymeConstrained_humanModels), a genome-scale metabolic model of Homo sapiens. It holds 63 reactions and 24 genes.

- acetoacetyl-CoA [cytosol] + acetyl-CoA [cytosol] + H2O [cytosol] + 0.0066613 prot_Q01581 [extracellular] => CoA [cytosol] + H+ [cytosol] + HMG-CoA [cytosol]. (No1), encoded by HMGCS1.
- (R)-5-diphosphomevalonate [cytosol] + ATP [cytosol] + 6.1728e-05 prot_P53602 [extracellular] => ADP [cytosol] + CO2 [cytosol] + isopentenyl-pPP [cytosol] + Pi [cytosol]. (No1), encoded by MVD.
- dimethylallyl-PP + isopentenyl-pPP => pmet_HMR_1457 in the cytosol. (arm), encoded by GGPS1 or FDPS.
- 2.8935e-08 prot_O95749 [extracellular] + pmet_HMR_1457 [cytosol] => geranyl-PP [cytosol] + PPi [cytosol]. (No1), encoded by GGPS1.
- geranyl-PP + isopentenyl-pPP => pmet_HMR_1460 in the cytosol. (arm), encoded by GGPS1 or FDPS.
- 2.8935e-08 prot_O95749 [extracellular] + pmet_HMR_1460 [cytosol] => farnesyl-PP [cytosol] + PPi [cytosol]. (No1), encoded by GGPS1.
- 0.00024428 prot_P14324 [extracellular] + pmet_HMR_1460 [cytosol] => farnesyl-PP [cytosol] + PPi [cytosol]. (No2), encoded by FDPS.
- 0.00024428 prot_P14324 [extracellular] + pmet_HMR_1457 [cytosol] => geranyl-PP [cytosol] + PPi [cytosol]. (No2), encoded by FDPS.
- H+ [cytosol] + NADPH [cytosol] + zymosterol [cytosol] + 0.0016244 prot_Q15392 [extracellular] => cholestenol [cytosol] + NADP+ [cytosol]. (No1), encoded by DHCR24.
- HMG-CoA [mitochondria] + 0.0021872 prot_P35914 [extracellular] => acetoacetate [mitochondria] + acetyl-CoA [mitochondria]. (No1), encoded by HMGCL.
- acetoacetate [mitochondria] + ATP [mitochondria] + CoA [mitochondria] + 6.3371e-05 prot_Q86V21 [extracellular] => acetoacetyl-CoA [mitochondria] + AMP [mitochondria] + PPi [mitochondria]. (No1), encoded by AACS.
- 2 H+ [peroxisome] + HMG-CoA [peroxisome] + 2 NADPH [peroxisome] + 0.012077 prot_P04035 [extracellular] => (R)-mevalonate [peroxisome] + CoA [peroxisome] + 2 NADP+ [peroxisome]. (No1), encoded by HMGCR.
- (R)-mevalonate [peroxisome] + ATP [peroxisome] + 1.2684e-05 prot_Q03426 [extracellular] => ADP [peroxisome] + H+ [peroxisome] + (R)-5-phosphomevalonate [peroxisome]. Mevalonate Kinase (ATP) (No1), encoded by MVK.
- ATP [peroxisome] + (R)-5-phosphomevalonate [peroxisome] + 8.1699e-05 prot_Q15126 [extracellular] => ADP [peroxisome] + (R)-5-diphosphomevalonate [peroxisome]. Phosphomevalonate Kinase (No1), encoded by PMVK.
- ATP [peroxisome] + (R)-5-diphosphomevalonate [peroxisome] + 6.1728e-05 prot_P53602 [extracellular] => ADP [peroxisome] + CO2 [peroxisome] + isopentenyl-pPP [peroxisome] + Pi [peroxisome]. Diphosphomevalonate Decarboxylase (No1), encoded by MVD.
- isopentenyl-pPP [peroxisome] + dimethylallyl-PP [peroxisome] + 0.00024428 prot_P14324 [extracellular] => PPi [peroxisome] + geranyl-PP [peroxisome]. Dimethylallyltranstransferase (No1), encoded by FDPS.
- isopentenyl-pPP [peroxisome] + geranyl-PP [peroxisome] + 0.00024428 prot_P14324 [extracellular] => PPi [peroxisome] + farnesyl-PP [peroxisome]. Geranyltranstransferase (No1), encoded by FDPS.
- isopentenyl-pPP [peroxisome] + 0.00052809 prot_Q13907 [extracellular] => dimethylallyl-PP [peroxisome]. Isopentenyl-Diphosphate D-Isomerase (No1), encoded by IDI1.
- dimethylallyl-PP [peroxisome] + 0.00052809 prot_Q13907 [extracellular] => isopentenyl-pPP [peroxisome]. Isopentenyl-Diphosphate D-Isomerase (reversible) (No1), encoded by IDI1.
- HMG-CoA [peroxisome] + 0.0021872 prot_P35914 [extracellular] => acetyl-CoA [peroxisome] + acetoacetate [peroxisome]. Hydroxymethylglutaryl Coenzyme A Lyase (No1), encoded by HMGCL.
- 2 acetyl-CoA [peroxisome] + 3.0864e-07 prot_Q9BWD1 [extracellular] => acetoacetyl-CoA [peroxisome] + CoA [peroxisome]. (reversible) (No1), encoded by ACAT2.
- acetoacetyl-CoA [peroxisome] + CoA [peroxisome] + 9.4162e-06 prot_Q9BWD1 [extracellular] => 2 acetyl-CoA [peroxisome]. (No1), encoded by ACAT2.
- H2O [lysosome] + 1-Gamma-Linolenoyl-Cholesterol, Cholesterol-Ester (18:3, Delta 6, 9, 12) [lysosome] + 6.7022e-07 prot_P38571 [extracellular] => cholesterol [lysosome] + gamma-linolenate [lysosome] + H+ [lysosome]. Hydrolysis of 1-Gamma-Linolenoyl-Cholesterol, Cholesterol-Ester (18:3, Delta 6, 9, 12) (No1), encoded by LIPA.
- H2O [lysosome] + 1-Linoleoyl-Cholesterol, Cholesterol-Ester (18:2, Delta 9, 12) [lysosome] + 6.7022e-07 prot_P38571 [extracellular] => cholesterol [lysosome] + H+ [lysosome] + linoleate [lysosome]. Hydrolysis of 1-Linoleoyl-Cholesterol, Cholesterol-Ester (18:2, Delta 9, 12) (No1), encoded by LIPA.
- H2O [lysosome] + 1-Vaccenoyl-Cholesterol, Cholesterol-Ester (18:1, Delta 11) [lysosome] + 6.7022e-07 prot_P38571 [extracellular] => cholesterol [lysosome] + cis-vaccenic acid [lysosome] + H+ [lysosome]. Hydrolysis of 1-Vaccenoyl-Cholesterol, Cholesterol-Ester (18:1, Delta 11) (No1), encoded by LIPA.
- H2O [lysosome] + 1-Timnodnoyl-Cholesterol, Cholesterol-Ester (20:5, Delta 5,8,11,14,17) [lysosome] + 6.7022e-07 prot_P38571 [extracellular] => cholesterol [lysosome] + EPA [lysosome] + H+ [lysosome]. Hydrolysis of 1-Timnodnoyl-Cholesterol, Cholesterol-Ester (20:5, Delta 5, 8, 11, 14, 17) (No1), encoded by LIPA.
- H2O [lysosome] + Cholesteryl Arachidonate, Cholesterol-Ester (20:4, Delta 5,8,11,14) [lysosome] + 6.7022e-07 prot_P38571 [extracellular] => arachidonate [lysosome] + cholesterol [lysosome] + H+ [lysosome]. Hydrolysis of Cholesteryl Arachidonate, Cholesterol-Ester (20:4, Delta 5, 8, 11, 14) (No1), encoded by LIPA.
- H2O [lysosome] + Cholesteryl Docosahexanoate, Cholesterol-Ester (22:6, Delta 4,7,10,13,16,19) [lysosome] + 6.7022e-07 prot_P38571 [extracellular] => cholesterol [lysosome] + DHA [lysosome] + H+ [lysosome]. Hydrolysis of Cholesteryl Docosahexanoate, Cholesterol-Ester (22:6, Delta 4, 7, 10, 13, 16, 19) (No1), encoded by LIPA.
- H+ [endoplasmic reticulum] + NADPH [endoplasmic reticulum] + 4,4-dimethyl-5alpha-cholesta-8,14,24-trien-3beta-ol [endoplasmic reticulum] + 0.00429 prot_O76062 [extracellular] => NADP+ [endoplasmic reticulum] + 14-demethyllanosterol [endoplasmic reticulum]. C-14 Sterol Reductase (No1), encoded by TM7SF2.
- 3 H+ [endoplasmic reticulum] + 3 NADPH [endoplasmic reticulum] + 3 O2 [endoplasmic reticulum] + 14-demethyllanosterol [endoplasmic reticulum] + 3.5311e-05 prot_Q15800 [extracellular] => 4 H2O [endoplasmic reticulum] + 3 NADP+ [endoplasmic reticulum] + 4alpha-carboxy-4beta-methyl-5alpha-cholesta-8,24-dien-3beta-ol [endoplasmic reticulum]. C-4 Sterol Methyl Oxidase (4, 4-Dimethylzymosterol) (No1), encoded by MSMO1.
- NADP+ [endoplasmic reticulum] + 4alpha-carboxy-4beta-methyl-5alpha-cholesta-8,24-dien-3beta-ol [endoplasmic reticulum] + 1.1067e-06 prot_Q15738 [extracellular] => CO2 [endoplasmic reticulum] + H+ [endoplasmic reticulum] + NADPH [endoplasmic reticulum] + 3-keto-4-methylzymosterol [endoplasmic reticulum]. C-3 Sterol Dehydrogenase (4-Methylzymosterol) (No1), encoded by NSDHL.
- NADP+ [endoplasmic reticulum] + O2 [endoplasmic reticulum] + 3-keto-4-methylzymosterol [endoplasmic reticulum] + 1.1067e-06 prot_Q15738 [extracellular] => CO2 [endoplasmic reticulum] + H+ [endoplasmic reticulum] + NADPH [endoplasmic reticulum] + Zymosterol Intermediate 2 [endoplasmic reticulum]. C-4 Methyl Sterol Oxidase (No1), encoded by NSDHL.
- H+ [endoplasmic reticulum] + NADPH [endoplasmic reticulum] + Zymosterol Intermediate 2 [endoplasmic reticulum] + 1.4172e-06 prot_P51659 [extracellular] => NADP+ [endoplasmic reticulum] + zymosterol [endoplasmic reticulum]. C-3 Sterol Keto Reductase (Zymosterol) (No1), encoded by HSD17B4.
- zymosterol [endoplasmic reticulum] + 0.00065669 prot_Q15125 [extracellular] => 5alpha-cholesta-7,24-dien-3beta-ol [endoplasmic reticulum]. 3-Beta-Hydroxysteroid-Delta (8), Delta (7)-Isomerase (No1), encoded by EBP.
- H+ [endoplasmic reticulum] + NADPH [endoplasmic reticulum] + O2 [endoplasmic reticulum] + 5alpha-cholesta-7,24-dien-3beta-ol [endoplasmic reticulum] + 0.00079365 prot_O75845 [extracellular] => 2 H2O [endoplasmic reticulum] + NADP+ [endoplasmic reticulum] + 7-dehydrodesmosterol [endoplasmic reticulum]. Lathosterol Oxidase (No1), encoded by SC5D.
- H+ [endoplasmic reticulum] + NADPH [endoplasmic reticulum] + 7-dehydrodesmosterol [endoplasmic reticulum] + 0.50547 prot_Q9UBM7 [extracellular] => NADP+ [endoplasmic reticulum] + desmosterol [endoplasmic reticulum]. 7-Dehydrocholesterol Reductase (No1), encoded by DHCR7.
- FADH2 [endoplasmic reticulum] + desmosterol [endoplasmic reticulum] + 2.9301e-06 prot_Q15392 [extracellular] => cholesterol [endoplasmic reticulum] + FAD [endoplasmic reticulum]. 24-Dehydrocholesterol Reductase [Precursor] (No1), encoded by DHCR24.
- H+ [endoplasmic reticulum] + NADPH [endoplasmic reticulum] + desmosterol [endoplasmic reticulum] + 0.0016244 prot_Q15392 [extracellular] => cholesterol [endoplasmic reticulum] + NADP+ [endoplasmic reticulum]. Desmosterol Reductase (No1), encoded by DHCR24.
- H+ [endoplasmic reticulum] + NADPH [endoplasmic reticulum] + 5alpha-cholesta-7,24-dien-3beta-ol [endoplasmic reticulum] + 0.0016244 prot_Q15392 [extracellular] => NADP+ [endoplasmic reticulum] + lathosterol [endoplasmic reticulum]. Lanosterol D24-Reductase (reversible) (No1), encoded by DHCR24.
- H+ [endoplasmic reticulum] + NADPH [endoplasmic reticulum] + O2 [endoplasmic reticulum] + lathosterol [endoplasmic reticulum] + 0.00079365 prot_O75845 [extracellular] => 2 H2O [endoplasmic reticulum] + NADP+ [endoplasmic reticulum] + provitamin D3 [endoplasmic reticulum]. Lathosterol Oxidase (No1), encoded by SC5D.
- H+ [endoplasmic reticulum] + NADPH [endoplasmic reticulum] + provitamin D3 [endoplasmic reticulum] + 0.50547 prot_Q9UBM7 [extracellular] => cholesterol [endoplasmic reticulum] + NADP+ [endoplasmic reticulum]. 7-Dehydrocholesterol Reductase (No1), encoded by DHCR7.
- NADP+ [endoplasmic reticulum] + lathosterol [endoplasmic reticulum] + 2.9301e-06 prot_Q15392 [extracellular] => H+ [endoplasmic reticulum] + NADPH [endoplasmic reticulum] + 5alpha-cholesta-7,24-dien-3beta-ol [endoplasmic reticulum]. Lanosterol D24-Reductase (No1), encoded by DHCR24.
- lathosterol [endoplasmic reticulum] + 0.00065669 prot_Q15125 [extracellular] => cholestenol [endoplasmic reticulum]. 5Alpha-Cholest-7-En-3Beta-Ol Delta7-Delta8-Isomerase (No1), encoded by EBP.
- cholestenol [endoplasmic reticulum] + 0.00065669 prot_Q15125 [extracellular] => lathosterol [endoplasmic reticulum]. 3-Beta-Hydroxysteroid-Delta (8), Delta (7)-Isomerase (No1), encoded by EBP.
- NADP+ [endoplasmic reticulum] + cholestenol [endoplasmic reticulum] + 2.9301e-06 prot_Q15392 [extracellular] => H+ [endoplasmic reticulum] + NADPH [endoplasmic reticulum] + zymosterol [endoplasmic reticulum]. Delta24-Sterol Reductase (reversible) (No1), encoded by DHCR24.
- H+ [endoplasmic reticulum] + NADPH [endoplasmic reticulum] + zymosterol [endoplasmic reticulum] + 0.0016244 prot_Q15392 [extracellular] => NADP+ [endoplasmic reticulum] + cholestenol [endoplasmic reticulum]. Delta24-Sterol Reductase (No1), encoded by DHCR24.
- cholestenol [endoplasmic reticulum] + 0.00065669 prot_Q15125 [extracellular] => lathosterol [endoplasmic reticulum]. 5Alpha-Cholest-7-En-3Beta-Ol Delta7-Delta8-Isomerase (reversible) (No1), encoded by EBP.
- NAD+ + O2 + 3-keto-4-methylzymosterol => pmet_C4STMO2r in the endoplasmic reticulum. C-4 Methyl Sterol Oxidase (arm), encoded by MSMO1 or NSDHL.
- 1.7147e-05 prot_Q15800 [extracellular] + pmet_C4STMO2r [endoplasmic reticulum] => CO2 [endoplasmic reticulum] + H+ [endoplasmic reticulum] + NADH [endoplasmic reticulum] + Zymosterol Intermediate 2 [endoplasmic reticulum]. C-4 Methyl Sterol Oxidase (No1), encoded by MSMO1.
- 1.5288e-07 prot_Q15738 [extracellular] + pmet_C4STMO2r [endoplasmic reticulum] => CO2 [endoplasmic reticulum] + H+ [endoplasmic reticulum] + NADH [endoplasmic reticulum] + Zymosterol Intermediate 2 [endoplasmic reticulum]. C-4 Methyl Sterol Oxidase (No2), encoded by NSDHL.
- NAD+ [endoplasmic reticulum] + 4alpha-carboxy-4beta-methyl-5alpha-cholesta-8,24-dien-3beta-ol [endoplasmic reticulum] + 1.5288e-07 prot_Q15738 [extracellular] => CO2 [endoplasmic reticulum] + H+ [endoplasmic reticulum] + NADH [endoplasmic reticulum] + 3-keto-4-methylzymosterol [endoplasmic reticulum]. C-3 Sterol Dehydrogenase (4-Methylzymosterol) (No1), encoded by NSDHL.
- NADP+ [endoplasmic reticulum] + 14-demethyllanosterol [endoplasmic reticulum] + 0.00429 prot_O76062 [extracellular] => H+ [endoplasmic reticulum] + NADPH [endoplasmic reticulum] + 4,4-dimethyl-5alpha-cholesta-8,14,24-trien-3beta-ol [endoplasmic reticulum]. 4, 4-Dimethyl-5A-Cholesta-8, 24-Dien-3B-Ol:NADP+ D14-Oxidoreductase (No1), encoded by TM7SF2.
- H+ [endoplasmic reticulum] + NADPH [endoplasmic reticulum] + 4,4-dimethyl-5alpha-cholesta-8,14,24-trien-3beta-ol [endoplasmic reticulum] + 0.00429 prot_O76062 [extracellular] => NADP+ [endoplasmic reticulum] + 14-demethyllanosterol [endoplasmic reticulum]. 4, 4-Dimethyl-5A-Cholesta-8, 24-Dien-3B-Ol:NADP+ D14-Oxidoreductase (reversible) (No1), encoded by TM7SF2.
- squalene 2,3-oxide [endoplasmic reticulum] + 6.8144e-05 prot_P48449 [extracellular] => lanosterol [endoplasmic reticulum]. Lanosterol Synthase (No1), encoded by LSS.
- 2 H+ [endoplasmic reticulum] + 3 NADPH [endoplasmic reticulum] + 3 O2 [endoplasmic reticulum] + lanosterol [endoplasmic reticulum] + 0.044092 prot_Q16850 [extracellular] => formate [endoplasmic reticulum] + 4 H2O [endoplasmic reticulum] + 3 NADP+ [endoplasmic reticulum] + 4,4-dimethyl-5alpha-cholesta-8,14,24-trien-3beta-ol [endoplasmic reticulum]. Lanosterol, NADPH:Oxygen Oxidoreductase (14-Methyl Cleaving) (No1), encoded by CYP51A1.
- H+ [endoplasmic reticulum] + NADPH [endoplasmic reticulum] + O2 [endoplasmic reticulum] + squalene [endoplasmic reticulum] + 0.015179 prot_Q14534 [extracellular] => H2O [endoplasmic reticulum] + NADP+ [endoplasmic reticulum] + squalene 2,3-oxide [endoplasmic reticulum]. Squalene Epoxidase, Endoplasmic Reticular (NADP) (No1), encoded by SQLE.
- H+ [endoplasmic reticulum] + NADPH [endoplasmic reticulum] + 2 farnesyl-PP [endoplasmic reticulum] + 0.00058113 prot_P37268 [extracellular] => NADP+ [endoplasmic reticulum] + 2 PPi [endoplasmic reticulum] + squalene [endoplasmic reticulum]. Squalene Synthase (No1), encoded by FDFT1.
- NADP+ [endoplasmic reticulum] + PPi [endoplasmic reticulum] + squalene [endoplasmic reticulum] + 8.4175e-05 prot_P37268 [extracellular] => H+ [endoplasmic reticulum] + NADPH [endoplasmic reticulum] + presqualene-PP [endoplasmic reticulum]. Presqualene Diphosphate:Farnesyl-Diphosphate Farnesyltransferase (reversible) (No1), encoded by FDFT1.
- H+ [endoplasmic reticulum] + NADPH [endoplasmic reticulum] + presqualene-PP [endoplasmic reticulum] + 0.00058113 prot_P37268 [extracellular] => NADP+ [endoplasmic reticulum] + PPi [endoplasmic reticulum] + squalene [endoplasmic reticulum]. Presqualene Diphosphate:Farnesyl-Diphosphate Farnesyltransferase (No1), encoded by FDFT1.
- PPi [endoplasmic reticulum] + presqualene-PP [endoplasmic reticulum] + 8.4175e-05 prot_P37268 [extracellular] => 2 farnesyl-PP [endoplasmic reticulum]. Farnesyl-Diphosphate:Farnesyl-Diphosphate Farnesyltransferase (reversible) (No1), encoded by FDFT1.
- 2 farnesyl-PP [endoplasmic reticulum] + 8.4175e-05 prot_P37268 [extracellular] => PPi [endoplasmic reticulum] + presqualene-PP [endoplasmic reticulum]. Farnesyl-Diphosphate:Farnesyl-Diphosphate Farnesyltransferase (No1), encoded by FDFT1.
- H+ [cytosol] + NADPH [cytosol] + 4,4-Dimethylcholesta-8(9),14-Dien-3Beta-Ol [cytosol] + 0.00429 prot_O76062 [extracellular] => 4,4-dimethyl-5alpha-cholesta-8-en-3-beta-ol [cytosol] + NADP+ [cytosol]. Delta14-Sterol Reductase (No1), encoded by TM7SF2.
- 4,4-dimethyl-5alpha-cholesta-8-en-3-beta-ol [cytosol] + NADP+ [cytosol] + 0.00429 prot_O76062 [extracellular] => H+ [cytosol] + NADPH [cytosol] + 4,4-Dimethylcholesta-8(9),14-Dien-3Beta-Ol [cytosol]. Delta14-Sterol Reductase (reversible) (No1), encoded by TM7SF2.

Genes: HMGCS1, MVD, GGPS1, FDPS, DHCR24, AACS, HMGCL, ACAT2, HMGCR, TM7SF2, NSDHL, HSD17B4, MSMO1, DHCR7, EBP, IDI1, LSS, SC5D, MVK, PMVK, SQLE, FDFT1, CYP51A1, LIPA